One subsystem of Corynebacterium_SEED_model (zhangxinyuya/iCZ870), a genome-scale metabolic model of an organism or community that the file does not name: 8 reactions and 7 genes.
The model file names no subsystems; reactions are grouped by the subsystem or pathway that their identifiers have in BiGG, VMH, KEGG or MetaCyc, so a group may be only a fragment of its pathway.

reaction | equation | compartment | EC | gene rule | PMID
glycine oxidase | Glycine => 3 H+ + Iminoglycine | cytosol_0 | 1.4.3.19 | fig|6666666.1394842.peg.2060 | -
Thiamin hydrolase | H2O + Thiamin => H+ + Toxopyrimidine + 4-Methyl-5--2-hydroxyethyl-thiazole | cytosol_0 | 3.5.99.2 | fig|6666666.1394842.peg.2784 | -
ATP:4-amino-5-hydroxymethyl-2-methylpyrimidine 5-phosphotransferase | ATP + Toxopyrimidine <=> ADP + H+ + 4-Amino-5-phosphomethyl-2-methylpyrimidine | cytosol_0 | 2.7.1.49 | fig|6666666.1394842.peg.1600 | -
ATP:4-amino-2-methyl-5-phosphomethylpyrimidine phosphotransferase | ATP + H+ + 4-Amino-5-phosphomethyl-2-methylpyrimidine <=> ADP + 4-Amino-2-methyl-5-diphosphomethylpyrimidine | cytosol_0 | 2.7.4.7 | fig|6666666.1394842.peg.1600 | -
2 methyl 4 amino 5 hydroxymethylpyrimidine diphosphate 4 methyl 5 2 phosphoethyl thiazole 2 methyl 4 aminopyridine 5 methenyltransferase | 4-Methyl-5--2-phosphoethyl-thiazole + 4-Amino-2-methyl-5-diphosphomethylpyrimidine <=> PPi + Thiamine phosphate | cytosol_0 | 2.5.1.3 | fig|6666666.1394842.peg.2059 | -
ATP:thiamin-phosphate phosphotransferase | ATP + H+ + Thiamine phosphate <=> ADP + TPP | cytosol_0 | 2.7.4.16 | fig|6666666.1394842.peg.1455 | -
ATP:4-methyl-5-(2-hydroxyethyl)-thiazole 2-phosphotransferase | ATP + 4-Methyl-5--2-hydroxyethyl-thiazole <=> ADP + H+ + 4-Methyl-5--2-phosphoethyl-thiazole | cytosol_0 | 2.7.1.50 | fig|6666666.1394842.peg.1601 | -
1-Deoxy-D-xylulose-5-phosphate pyruvate-lyase (carboxylating) | Pyruvate + H+ + Glyceraldehyde3-phosphate => CO2 + 1-deoxy-D-xylulose5-phosphate | cytosol_0 | 2.2.1.7 | fig|6666666.1394842.peg.1839 | -

Subsystem: Thiamine metabolism